Pathway: Pyruvate metabolism - Alteromonas macleodii Black Sea 11
KEGG pathway amk00620
Organism: Alteromonas macleodii Black Sea 11 (Prokaryotes > Bacteria > other Gammaproteobacteria > Alteromonas)
The steps and any description are KEGG's general ones. This genome's genes are matched to them by orthology.
Class: Metabolism > Carbohydrate metabolism

[Pyruvate oxidation, pyruvate => acetyl-CoA (module M00307, complete in this genome)]
(1) Pyruvate + Thiamin diphosphate => 2-(alpha-Hydroxyethyl)thiamine diphosphate. Pyruvate + Thiamin diphosphate <=> 2-(alpha-Hydroxyethyl)thiamine diphosphate + CO2 (R00014, EC 1.2.4.1). Catalysed by pyruvate dehydrogenase E1 component: aceE (AMBLS11_13930).
(2) 2-(alpha-Hydroxyethyl)thiamine diphosphate + Enzyme N6-(lipoyl)lysine <=> [Dihydrolipoyllysine-residue acetyltransferase] S-acetyldihydrolipoyllysine + Thiamin diphosphate (R03270, EC 1.2.4.1). Catalysed by pyruvate dehydrogenase E1 component: aceE.
(3) [Dihydrolipoyllysine-residue acetyltransferase] S-acetyldihydrolipoyllysine <=> Acetyl-CoA + Enzyme N6-(dihydrolipoyl)lysine. Acetyl-CoA + Enzyme N6-(dihydrolipoyl)lysine <=> CoA + [Dihydrolipoyllysine-residue acetyltransferase] S-acetyldihydrolipoyllysine (R02569, EC 2.3.1.12). Catalysed by pyruvate dehydrogenase E2 component (dihydrolipoyllysine-residue acetyltransferase): AMBLS11_13925.
Alternative to steps 1-3: Pyruvate => Acetyl-CoA. Pyruvate + CoA + NAD+ <=> Acetyl-CoA + CO2 + NADH + H+ (R00209, EC 1.2.1.104). Catalysed by pyruvate dehydrogenase E1 component: aceE; dihydrolipoyl dehydrogenase: AMBLS11_13920; pyruvate dehydrogenase E2 component (dihydrolipoyllysine-residue acetyltransferase): AMBLS11_13925.
(4) Enzyme N6-(dihydrolipoyl)lysine <=> Enzyme N6-(lipoyl)lysine. Enzyme N6-(dihydrolipoyl)lysine + NAD+ <=> Enzyme N6-(lipoyl)lysine + NADH + H+ (R07618, EC 1.8.1.4). Catalysed by dihydrolipoyl dehydrogenase: AMBLS11_13920.

[Phosphate acetyltransferase-acetate kinase pathway, acetyl-CoA => acetate (module M00579, complete in this genome)]
(1) Acetyl-CoA <=> Acetyl phosphate. Acetyl-CoA + Orthophosphate <=> CoA + Acetyl phosphate (R00230, EC 2.3.1.8). Catalysed by phosphate acetyltransferase: AMBLS11_06745.
(2) Acetyl phosphate <=> Acetate. ATP + Acetate <=> ADP + Acetyl phosphate (R00315, EC 2.7.2.1). Catalysed by acetate kinase: AMBLS11_06740.

[CAM (Crassulacean acid metabolism), dark (module M00168, complete in this genome)]
(1) Phosphoenolpyruvate + CO2 => Oxaloacetate. Orthophosphate + Oxaloacetate <=> H2O + Phosphoenolpyruvate + CO2 (R00345, EC 4.1.1.31). Catalysed by phosphoenolpyruvate carboxylase: AMBLS11_15960.
(2) Oxaloacetate <=> (S)-Malate. (S)-Malate + NAD+ <=> Oxaloacetate + NADH + H+ (R00342, EC 1.1.1.37). Catalysed by malate dehydrogenase: AMBLS11_15970.

[Further reactions]
(S)-Malate <=> Pyruvate + CO2. (S)-Malate + NADP+ <=> Pyruvate + CO2 + NADPH + H+ (R00216, EC 1.1.1.40). Catalysed by malate dehydrogenase (oxaloacetate-decarboxylating)(NADP+): AMBLS11_16715.
Pyruvate <=> Phosphoenolpyruvate. ATP + Pyruvate + H2O <=> AMP + Phosphoenolpyruvate + Orthophosphate (R00199, EC 2.7.9.2). Catalysed by pyruvate, water dikinase: AMBLS11_08300.
Phosphoenolpyruvate => Pyruvate. ATP + Pyruvate <=> ADP + Phosphoenolpyruvate (R00200, EC 2.7.1.40). Catalysed by pyruvate kinase: AMBLS11_11050.
Acetate <=> Acetyl adenylate. ATP + Acetate <=> Diphosphate + Acetyl adenylate (R00316, EC 6.2.1.1). Catalysed by acetyl-CoA synthetase: AMBLS11_16090.
Acetyl adenylate <=> Acetyl-CoA. Acetyl adenylate + CoA <=> AMP + Acetyl-CoA (R00236, EC 6.2.1.1). Catalysed by acetyl-CoA synthetase: AMBLS11_16090.
Acetyl-CoA => Acetoacetyl-CoA. 2 Acetyl-CoA <=> CoA + Acetoacetyl-CoA (R00238, EC 2.3.1.9). Catalysed by acetyl-CoA C-acetyltransferase: AMBLS11_07660.
Acetyl-CoA => (S)-Malate. (S)-Malate + CoA <=> Acetyl-CoA + H2O + Glyoxylate (R00472, EC 2.3.3.9). Catalysed by malate synthase: AMBLS11_13065.
(S)-Malate <=> Pyruvate. (S)-Malate + NAD+ <=> Pyruvate + CO2 + NADH + H+ (R00214, EC 1.1.1.38). Catalysed by malate dehydrogenase (oxaloacetate-decarboxylating): AMBLS11_02045, AMBLS11_04100.
Acetyl-CoA => Malonyl-CoA. ATP + Acetyl-CoA + HCO3- <=> ADP + Orthophosphate + Malonyl-CoA (R00742, EC 6.4.1.2). Catalysed by acetyl-CoA carboxylase, biotin carboxylase subunit: AMBLS11_18080; acetyl-CoA carboxylase carboxyl transferase subunit alpha: AMBLS11_04630; acetyl-CoA carboxylase carboxyl transferase subunit beta: AMBLS11_11480; acetyl-CoA carboxylase biotin carboxyl carrier protein: AMBLS11_18075.
Acetyl-CoA => alpha-Isopropylmalate. alpha-Isopropylmalate + CoA <=> Acetyl-CoA + 3-Methyl-2-oxobutanoic acid + H2O (R01213, EC 2.3.3.13). Catalysed by 2-isopropylmalate synthase: AMBLS11_04245.
Pyruvate <=> (R)-Lactate. (R)-Lactate + Quinone <=> Pyruvate + Hydroquinone (R11591, EC 1.1.5.12). Catalysed by D-lactate dehydrogenase (quinone): AMBLS11_12065, AMBLS11_15365.
(R)-Lactate <=> Pyruvate. (R)-Lactate + NAD+ <=> Pyruvate + NADH + H+ (R00704, EC 1.1.1.28). Catalysed by D-lactate dehydrogenase (quinone): AMBLS11_12065, AMBLS11_15365; D-lactate dehydrogenase: AMBLS11_09045.
Oxaloacetate <=> Phosphoenolpyruvate. ATP + Oxaloacetate <=> ADP + Phosphoenolpyruvate + CO2 (R00341, EC 4.1.1.49). Catalysed by phosphoenolpyruvate carboxykinase (ATP): AMBLS11_18210.
Phosphoenolpyruvate => Pyruvate. Nucleoside triphosphate + Pyruvate <=> NDP + Phosphoenolpyruvate (R02320, EC 2.7.1.40). Catalysed by pyruvate kinase: AMBLS11_11050.
Oxaloacetate => Pyruvate. Oxaloacetate + 2 Sodium cation <=> Pyruvate + CO2 + 2 Sodium cation (R12212, EC 7.2.4.2). Catalysed by oxaloacetate decarboxylase (Na+ extruding) subunit alpha: AMBLS11_05190; oxaloacetate decarboxylase (Na+ extruding) subunit gamma: AMBLS11_05185; carboxybiotin decarboxylase: AMBLS11_05195.
(S)-Malate <=> Fumarate. (S)-Malate <=> Fumarate + H2O (R01082, EC 4.2.1.2). Catalysed by fumarate hydratase, class II: AMBLS11_14770.
(S)-Lactate => Pyruvate. (S)-Lactate + 2 Ferricytochrome c <=> Pyruvate + 2 Ferrocytochrome c + 2 H+ (R00196, EC 1.1.2.3). Catalysed by L-lactate dehydrogenase (cytochrome): lldD (AMBLS11_15360).
Ethanol <=> Acetaldehyde. Ethanol + NADP+ <=> Acetaldehyde + NADPH + H+ (R00746, EC 1.1.1.2). Catalysed by alcohol/geraniol dehydrogenase (NADP+): AMBLS11_06865.
Acetaldehyde <=> Acetate. Acetaldehyde + NAD+ + H2O <=> Acetate + NADH + H+ (R00710, EC 1.2.1.3). Catalysed by aldehyde dehydrogenase (NAD+): AMBLS11_02405.
Acetaldehyde <=> Acetate. Acetaldehyde + NADP+ + H2O <=> Acetate + NADPH + H+ (R00711, EC 1.2.1.-). Catalysed by aldehyde dehydrogenase: AMBLS11_15305.
Ethanol <=> Acetaldehyde. Ethanol + NAD+ <=> Acetaldehyde + NADH + H+ (R00754, EC 1.1.1.1). Catalysed by S-(hydroxymethyl)glutathione dehydrogenase / alcohol dehydrogenase: AMBLS11_14350.
(R)-S-Lactoylglutathione => (R)-Lactate. (R)-S-Lactoylglutathione + H2O <=> Glutathione + (R)-Lactate (R01736, EC 3.1.2.6). Catalysed by hydroxyacylglutathione hydrolase: AMBLS11_11340, AMBLS11_15810.
(R)-S-Lactoylglutathione <=> Methylglyoxal. (R)-S-Lactoylglutathione <=> Glutathione + Methylglyoxal (R02530, EC 4.4.1.5). Catalysed by lactoylglutathione lyase: AMBLS11_05670, AMBLS11_13470.
Ethanol <=> Acetaldehyde. Ethanol + 2 Ferricytochrome c <=> 2 Ferrocytochrome c + Acetaldehyde + 2 H+ (R05198, EC 1.1.2.8). Catalysed by alcohol dehydrogenase (cytochrome c): AMBLS11_15210.

[Other genes on the map]
AMBLS11_11705: hypothetical protein [K29029; EC 5.3.2.2]

[Modules complete in this genome]
Phosphate acetyltransferase-acetate kinase pathway, acetyl-CoA => acetate (M00579)
CAM (Crassulacean acid metabolism), dark (M00168)
Pyruvate oxidation, pyruvate => acetyl-CoA (M00307)
